Pentose phosphate pathway - Desulfuromonas sp. AOP6
KEGG pathway dep00030
Organism: Desulfuromonas sp. AOP6 (Prokaryotes > Bacteria > Thermodesulfobacteriota > Desulfuromonas)
The steps and any description are KEGG's general ones. This genome's genes are matched to them by orthology.
Class: Metabolism > Carbohydrate metabolism

Pentose phosphate pathway (Pentose phosphate cycle) (module M00004, partly present)
1) beta-D-Glucose 6-phosphate => D-Glucono-1,5-lactone 6-phosphate. Reaction R02736 or R10907. No gene is listed for this step.
2) D-Glucono-1,5-lactone 6-phosphate => 6-Phospho-D-gluconate. Reaction R02035. No gene is listed for this step.
3) 6-Phospho-D-gluconate => D-Ribulose 5-phosphate. Reaction R01528 or R10221. No gene is listed for this step.
4) D-Ribulose 5-phosphate <=> D-Xylulose 5-phosphate (R01529, EC 5.1.3.1). Catalysed by ribulose-phosphate 3-epimerase: rpe (AOP6_2717).
5) From the product of step 3: D-Ribulose 5-phosphate <=> D-Ribose 5-phosphate. Reaction R01056. No gene is listed for this step.
6) D-Ribose 5-phosphate + D-Xylulose 5-phosphate <=> Sedoheptulose 7-phosphate + D-Glyceraldehyde 3-phosphate. Sedoheptulose 7-phosphate + D-Glyceraldehyde 3-phosphate <=> D-Ribose 5-phosphate + D-Xylulose 5-phosphate (R01641, EC 2.2.1.1). Catalysed by transketolase: tklB (AOP6_2439), tklA (AOP6_2440), tkt (AOP6_2885).
7) Sedoheptulose 7-phosphate + D-Glyceraldehyde 3-phosphate <=> D-Erythrose 4-phosphate + D-Fructose 6-phosphate (R08575, EC 2.2.1.2). Catalysed by transaldolase: tal (AOP6_2725).
8) D-Erythrose 4-phosphate + D-Xylulose 5-phosphate <=> D-Fructose 6-phosphate + D-Glyceraldehyde 3-phosphate. D-Fructose 6-phosphate + D-Glyceraldehyde 3-phosphate <=> D-Erythrose 4-phosphate + D-Xylulose 5-phosphate (R01067, EC 2.2.1.1). Catalysed by transketolase: tklB, tklA, tkt.
9) D-Fructose 6-phosphate <=> alpha-D-Glucose 6-phosphate. alpha-D-Glucose 6-phosphate <=> D-Fructose 6-phosphate (R13199, EC 5.3.1.9). Catalysed by glucose-6-phosphate isomerase: pgi (AOP6_1838).
10) alpha-D-Glucose 6-phosphate <=> beta-D-Glucose 6-phosphate (R02739, EC 5.3.1.9). Catalysed by glucose-6-phosphate isomerase: pgi.

Formaldehyde assimilation, ribulose monophosphate pathway (module M00345, partly present)
1) D-Ribulose 5-phosphate + Formaldehyde <=> D-arabino-Hex-3-ulose 6-phosphate. Reaction R05338. No gene is listed for this step.
2) D-arabino-Hex-3-ulose 6-phosphate <=> D-Fructose 6-phosphate. Reaction R05339. No gene is listed for this step.
3) D-Fructose 6-phosphate => D-Fructose 1,6-bisphosphate. ATP + D-Fructose 6-phosphate <=> ADP + D-Fructose 1,6-bisphosphate (R00756, EC 2.7.1.11). Catalysed by 6-phosphofructokinase 1: pfkA (AOP6_1218); ATP-dependent phosphofructokinase / diphosphate-dependent phosphofructokinase: pfk-1 (AOP6_1243).
4) D-Fructose 1,6-bisphosphate <=> D-Glyceraldehyde 3-phosphate. D-Fructose 1,6-bisphosphate <=> Glycerone phosphate + D-Glyceraldehyde 3-phosphate (R01068, EC 4.1.2.13). Catalysed by fructose-bisphosphate aldolase, class II: fbaA (AOP6_2353).

Further reactions
D-Ribose 5-phosphate <=> 5-Phospho-alpha-D-ribose 1-diphosphate. ATP + D-Ribose 5-phosphate <=> AMP + 5-Phospho-alpha-D-ribose 1-diphosphate (R01049, EC 2.7.6.1). Catalysed by ribose-phosphate pyrophosphokinase: prsA (AOP6_2126).
D-Fructose 6-phosphate <=> D-Fructose 1,6-bisphosphate. Diphosphate + D-Fructose 6-phosphate <=> Orthophosphate + D-Fructose 1,6-bisphosphate (R00764, EC 2.7.1.90). Catalysed by ATP-dependent phosphofructokinase / diphosphate-dependent phosphofructokinase: pfk-1.
D-Fructose 1,6-bisphosphate => D-Fructose 6-phosphate. D-Fructose 1,6-bisphosphate + H2O <=> D-Fructose 6-phosphate + Orthophosphate (R00762, EC 3.1.3.11). Catalysed by fructose-1,6-bisphosphatase I: fbp (AOP6_2053).
alpha-D-Glucose 6-phosphate <=> beta-D-Fructose 6-phosphate (R02740, EC 5.3.1.9). Catalysed by glucose-6-phosphate isomerase: pgi.
D-Glycerate => 2-Phospho-D-glycerate. D-Glycerate + ATP <=> 2-Phospho-D-glycerate + ADP (R08572, EC 2.7.1.165). Catalysed by glycerate 2-kinase: AOP6_2422.
alpha-D-Ribose 1-phosphate <=> D-Ribose 5-phosphate (R01057, EC 5.4.2.7). Catalysed by phosphopentomutase: AOP6_2065.
2-Deoxy-D-ribose 1-phosphate <=> 2-Deoxy-D-ribose 5-phosphate (R02749, EC 5.4.2.7). Catalysed by phosphopentomutase: AOP6_2065.
2-Deoxy-D-ribose 5-phosphate <=> D-Glyceraldehyde 3-phosphate. 2-Deoxy-D-ribose 5-phosphate <=> D-Glyceraldehyde 3-phosphate + Acetaldehyde (R01066, EC 4.1.2.4). Catalysed by deoxyribose-phosphate aldolase: deoC (AOP6_2066).

Modules complete in this genome
PRPP biosynthesis, ribose-5P => PRPP (M00005)
